Pathway: Nucleotide metabolism - Chlorobium limicola
KEGG pathway cli01232
Organism: Chlorobium limicola (Prokaryotes > Bacteria > Chlorobiota > Chlorobium)
Genes are placed on KEGG's reference pathway by orthology. The organism may not use every step.
Class: Pathway map

## Guanine ribonucleotide biosynthesis, IMP => GDP,GTP (module M00050, complete in this genome)
1. IMP => Xanthosine 5'-phosphate. IMP + NAD+ + H2O <=> Xanthosine 5'-phosphate + NADH + H+ (R01130, EC 1.1.1.205). Catalysed by IMP dehydrogenase: Clim_1488.
2. Xanthosine 5'-phosphate => GMP. ATP + Xanthosine 5'-phosphate + Ammonia <=> AMP + Diphosphate + GMP (R01230, EC 6.3.5.2). Catalysed by GMP synthase (glutamine-hydrolysing): Clim_0241, Clim_0948. Alternatively: ATP + Xanthosine 5'-phosphate + L-Glutamine + H2O <=> AMP + Diphosphate + GMP + L-Glutamate (R01231, EC 6.3.5.2). Catalysed by GMP synthase (glutamine-hydrolysing): Clim_0241, Clim_0948.
3. GMP <=> GDP. ATP + GMP <=> ADP + GDP (R00332, EC 2.7.4.8). Catalysed by guanylate kinase: Clim_0306.
4. GDP <=> GTP. ATP + GDP <=> ADP + GTP (R00330, EC 2.7.4.6). Catalysed by nucleoside-diphosphate kinase: Clim_2180.

## Pyrimidine ribonucleotide biosynthesis, UMP => UDP/UTP,CDP/CTP (module M00052, complete in this genome)
1. UMP <=> UDP. ATP + UMP <=> ADP + UDP (R00158, EC 2.7.4.22). Catalysed by uridylate kinase: Clim_0426.
2. UDP <=> UTP. ATP + UDP <=> ADP + UTP (R00156, EC 2.7.4.6). Catalysed by nucleoside-diphosphate kinase: Clim_2180.
3. UTP => CTP. ATP + UTP + Ammonia <=> ADP + Orthophosphate + CTP (R00571, EC 6.3.4.2). Catalysed by CTP synthase: Clim_0105. Alternatively: ATP + UTP + L-Glutamine + H2O <=> ADP + Orthophosphate + CTP + L-Glutamate (R00573, EC 6.3.4.2). Catalysed by CTP synthase: Clim_0105.
4. CTP <=> CDP. ATP + CDP <=> ADP + CTP (R00570, EC 2.7.4.6). Catalysed by nucleoside-diphosphate kinase: Clim_2180.

## Adenine ribonucleotide biosynthesis, IMP => ADP,ATP (module M00049, complete in this genome)
1. IMP => N6-(1,2-Dicarboxyethyl)-AMP. GTP + IMP + L-Aspartate <=> GDP + Orthophosphate + N6-(1,2-Dicarboxyethyl)-AMP (R01135, EC 6.3.4.4). Catalysed by adenylosuccinate synthase: Clim_2196.
2. N6-(1,2-Dicarboxyethyl)-AMP => AMP. N6-(1,2-Dicarboxyethyl)-AMP <=> Fumarate + AMP (R01083, EC 4.3.2.2). Catalysed by adenylosuccinate lyase: Clim_0991.
3. AMP <=> ADP. ATP + AMP <=> 2 ADP (R00127, EC 2.7.4.3). Catalysed by adenylate kinase: Clim_1416.
4. ADP <=> ATP. ATP + NDP <=> ADP + Nucleoside triphosphate (R00331, EC 2.7.4.6). Catalysed by nucleoside-diphosphate kinase: Clim_2180.

## Deoxyribonucleotide biosynthesis, ADP/GDP/CDP/UDP => dATP/dGTP/dCTP/dUTP (module M00053, partly present)
1. ADP => dADP. dADP + Thioredoxin disulfide + H2O <=> Thioredoxin + ADP (R02017, EC 1.17.4.1). Catalysed by ribonucleoside-diphosphate reductase alpha chain: Clim_0539.
2. dADP <=> dATP. ATP + dADP <=> ADP + dATP (R01137, EC 2.7.4.6). Catalysed by nucleoside-diphosphate kinase: Clim_2180.
3. New starting compound: GDP => dGDP. dGDP + Thioredoxin disulfide + H2O <=> GDP + Thioredoxin (R02019, EC 1.17.4.1). Catalysed by ribonucleoside-diphosphate reductase alpha chain: Clim_0539.
4. dGDP <=> dGTP. ATP + dGDP <=> ADP + dGTP (R01857, EC 2.7.4.6). Catalysed by nucleoside-diphosphate kinase: Clim_2180.
5. New starting compound: CDP => dCDP. dCDP + Thioredoxin disulfide + H2O <=> Thioredoxin + CDP (R02024, EC 1.17.4.1). Catalysed by ribonucleoside-diphosphate reductase alpha chain: Clim_0539.
6. dCDP <=> dCTP. ATP + dCDP <=> ADP + dCTP (R02326, EC 2.7.4.6). Catalysed by nucleoside-diphosphate kinase: Clim_2180.
7. New starting compound: UDP <=> dUDP. dUDP + Thioredoxin disulfide + H2O <=> Thioredoxin + UDP (R02018, EC 1.17.4.1). Catalysed by ribonucleoside-diphosphate reductase alpha chain: Clim_0539.
8. dUDP <=> dUTP. ATP + dUDP <=> ADP + dUTP (R02331, EC 2.7.4.6). Catalysed by nucleoside-diphosphate kinase: Clim_2180.

## Pyrimidine deoxyribonucleotide biosynthesis, UDP => dTTP (module M00938, partly present)
1. UDP <=> dUDP. Reaction R02018 (Clim_0539), as in step 7 of module M00053.
2. dUDP <=> dUTP. Reaction R02331 (Clim_2180), as in step 8 of module M00053.
3. dUTP => dUMP. dUTP + H2O <=> dUMP + Diphosphate (R02100, EC 3.6.1.23). Catalysed by dUTP diphosphatase: Clim_0903.
4. dUMP => dTMP. 5,10-Methylenetetrahydrofolate + dUMP + NADPH + H+ <=> Tetrahydrofolate + dTMP + NADP+ (R06613, EC 2.1.1.148). Catalysed by thymidylate synthase (FAD): Clim_0404.
5. dTMP => dTDP. ATP + dTMP <=> ADP + dTDP (R02094, EC 2.7.4.9). Catalysed by dTMP kinase: Clim_1510.
6. dTDP <=> dTTP. ATP + dTDP <=> ADP + dTTP (R02093, EC 2.7.4.6). Catalysed by nucleoside-diphosphate kinase: Clim_2180.

## Adenine ribonucleotide degradation, AMP => Urate (module M00958, partly present)
1. AMP => IMP. Reaction R00181. No gene is listed for this step.
2. IMP => Inosine. IMP + H2O <=> Inosine + Orthophosphate (R01126, EC 3.1.3.5). Catalysed by 5'/3'-nucleotidase: Clim_0401.
3. From the substrate of step 1: AMP => Adenosine. AMP + H2O <=> Adenosine + Orthophosphate (R00183, EC 3.1.3.5). Catalysed by 5'/3'-nucleotidase: Clim_0401.
4. Adenosine => Inosine. Adenosine + H2O <=> Inosine + Ammonia (R01560, EC 3.5.4.4). Catalysed by purine-nucleoside/S-methyl-5'-thioadenosine phosphorylase / adenosine deaminase: Clim_2494.
5. Inosine <=> Hypoxanthine. Inosine + Orthophosphate <=> Hypoxanthine + alpha-D-Ribose 1-phosphate (R01863, EC 2.4.2.1). Catalysed by purine-nucleoside phosphorylase: Clim_1804; purine-nucleoside/S-methyl-5'-thioadenosine phosphorylase / adenosine deaminase: Clim_2494.
6. Hypoxanthine => Xanthine. Reaction R01768 or R01769. No gene is listed for this step.
7. Xanthine => Urate. Reaction R02103 or R02107. No gene is listed for this step.

## Guanine ribonucleotide degradation, GMP => Urate (module M00959, partly present)
1. GMP => Guanosine. GMP + H2O <=> Guanosine + Orthophosphate (R01227, EC 3.1.3.5). Catalysed by 5'/3'-nucleotidase: Clim_0401.
2. Guanosine <=> Guanine. Guanosine + Orthophosphate <=> Guanine + alpha-D-Ribose 1-phosphate (R02147, EC 2.4.2.1). Catalysed by purine-nucleoside phosphorylase: Clim_1804; purine-nucleoside/S-methyl-5'-thioadenosine phosphorylase / adenosine deaminase: Clim_2494.
3. Guanine => Xanthine. Reaction R01676. No gene is listed for this step.
4. Xanthine => Urate. Reaction R02103 or R02107. No gene is listed for this step.

## Further reactions
Adenine <=> AMP. AMP + Diphosphate <=> Adenine + 5-Phospho-alpha-D-ribose 1-diphosphate (R00190, EC 2.4.2.7). Catalysed by adenine phosphoribosyltransferase: Clim_0353.
dGMP => Deoxyguanosine. dGMP + H2O <=> Deoxyguanosine + Orthophosphate (R01968, EC 3.1.3.5). Catalysed by 5'/3'-nucleotidase: Clim_0401.
Deoxyguanosine <=> Guanine. Deoxyguanosine + Orthophosphate <=> Guanine + 2-Deoxy-D-ribose 1-phosphate (R01969, EC 2.4.2.1). Catalysed by purine-nucleoside phosphorylase: Clim_1804.
dGMP <=> dGDP. ATP + dGMP <=> ADP + dGDP (R02090, EC 2.7.4.8). Catalysed by guanylate kinase: Clim_0306.
UMP => Uridine. UMP + H2O <=> Uridine + Orthophosphate (R00963, EC 3.1.3.5). Catalysed by 5'/3'-nucleotidase: Clim_0401.
CMP => Cytidine. CMP + H2O <=> Cytidine + Orthophosphate (R00511, EC 3.1.3.5). Catalysed by 5'/3'-nucleotidase: Clim_0401.
CMP <=> CDP. ATP + CMP <=> ADP + CDP (R00512, EC 2.7.4.25). Catalysed by CMP/dCMP kinase: Clim_0348.
dCMP => dUMP. dCMP + H2O <=> dUMP + Ammonia (R01663, EC 3.5.4.12). Catalysed by dCMP deaminase: Clim_0828.
dUMP => dUDP. ATP + dUMP <=> ADP + dUDP (R02098, EC 2.7.4.9). Catalysed by dTMP kinase: Clim_1510.
dUMP => Deoxyuridine. dUMP + H2O <=> Deoxyuridine + Orthophosphate (R02102, EC 3.1.3.5). Catalysed by 5'/3'-nucleotidase: Clim_0401.
dCMP => Deoxycytidine. dCMP + H2O <=> Deoxycytidine + Orthophosphate (R01664, EC 3.1.3.5). Catalysed by 5'/3'-nucleotidase: Clim_0401.
dCMP <=> dCDP. ATP + dCMP <=> ADP + dCDP (R01665, EC 2.7.4.25). Catalysed by CMP/dCMP kinase: Clim_0348.
dTMP => Thymidine. dTMP + H2O <=> Thymidine + Orthophosphate (R01569, EC 3.1.3.5). Catalysed by 5'/3'-nucleotidase: Clim_0401.
dTTP => dTMP. dTTP + H2O <=> dTMP + Diphosphate (R11323, EC 3.6.1.-). Catalysed by nucleoside triphosphate pyrophosphatase: Clim_0960.
Adenosine <=> Adenine. Adenosine + Orthophosphate <=> Adenine + alpha-D-Ribose 1-phosphate (R01561, EC 2.4.2.1). Catalysed by purine-nucleoside phosphorylase: Clim_1804; purine-nucleoside/S-methyl-5'-thioadenosine phosphorylase / adenosine deaminase: Clim_2494.
Xanthosine 5'-phosphate => Xanthosine. Xanthosine 5'-phosphate + H2O <=> Xanthosine + Orthophosphate (R02719, EC 3.1.3.5). Catalysed by 5'/3'-nucleotidase: Clim_0401.
Xanthosine <=> Xanthine. Xanthosine + Orthophosphate <=> Xanthine + alpha-D-Ribose 1-phosphate (R02297, EC 2.4.2.1). Catalysed by purine-nucleoside phosphorylase: Clim_1804.
ATP => dATP. ATP + Formate <=> dATP + CO2 + H2O (R11634, EC 1.1.98.6). Catalysed by ribonucleoside-triphosphate reductase (formate): Clim_1057.
GTP => dGTP. GTP + Formate <=> dGTP + CO2 + H2O (R11633, EC 1.1.98.6). Catalysed by ribonucleoside-triphosphate reductase (formate): Clim_1057.
UTP => UMP. UTP + H2O <=> UMP + Diphosphate (R00662, EC 3.6.1.-). Catalysed by nucleoside triphosphate pyrophosphatase: Clim_0960.
UTP => dUTP. UTP + Formate <=> dUTP + CO2 + H2O (R11635, EC 1.1.98.6). Catalysed by ribonucleoside-triphosphate reductase (formate): Clim_1057.
CTP => CMP. CTP + H2O <=> CMP + Diphosphate (R00515, EC 3.6.1.-). Catalysed by nucleoside triphosphate pyrophosphatase: Clim_0960.
CTP => dCTP. CTP + Formate <=> dCTP + CO2 + H2O (R11636, EC 1.1.98.6). Catalysed by ribonucleoside-triphosphate reductase (formate): Clim_1057.
XTP => Xanthosine 5'-phosphate. XTP + H2O <=> Xanthosine 5'-phosphate + Diphosphate (R02720, EC 3.6.1.66). Catalysed by XTP/dITP diphosphohydrolase: Clim_1734.
dIDP <=> dITP. ATP + dIDP <=> ADP + dITP (R03530, EC 2.7.4.6). Catalysed by nucleoside-diphosphate kinase: Clim_2180.
dITP => 2'-Deoxyinosine 5'-phosphate. dITP + H2O <=> 2'-Deoxyinosine 5'-phosphate + Diphosphate (R03531, EC 3.6.1.66). Catalysed by XTP/dITP diphosphohydrolase: Clim_1734.
2'-Deoxyinosine 5'-phosphate => Deoxyinosine. 2'-Deoxyinosine 5'-phosphate + H2O <=> Deoxyinosine + Orthophosphate (R12958, EC 3.1.3.5). Catalysed by 5'/3'-nucleotidase: Clim_0401.
Deoxyinosine <=> Hypoxanthine. Deoxyinosine + Orthophosphate <=> Hypoxanthine + 2-Deoxy-D-ribose 1-phosphate (R02748, EC 2.4.2.1). Catalysed by purine-nucleoside phosphorylase: Clim_1804.
IDP <=> ITP. ATP + IDP <=> ADP + ITP (R00722, EC 2.7.4.6). Catalysed by nucleoside-diphosphate kinase: Clim_2180.
dAMP <=> dADP. ATP + dAMP <=> ADP + dADP (R01547, EC 2.7.4.3). Catalysed by adenylate kinase: Clim_1416.
dAMP => Deoxyadenosine. dAMP + H2O <=> Deoxyadenosine + Orthophosphate (R02088, EC 3.1.3.5). Catalysed by 5'/3'-nucleotidase: Clim_0401.
Deoxyadenosine <=> Adenine. Deoxyadenosine + Orthophosphate <=> Adenine + 2-Deoxy-D-ribose 1-phosphate (R02557, EC 2.4.2.1). Catalysed by purine-nucleoside phosphorylase: Clim_1804.

## Modules complete in this genome
Adenine ribonucleotide biosynthesis, IMP => ADP,ATP (M00049)
Guanine ribonucleotide biosynthesis, IMP => GDP,GTP (M00050)
Pyrimidine ribonucleotide biosynthesis, UMP => UDP/UTP,CDP/CTP (M00052)
